One subsystem of Stanieria-Cyanosphaera (paromita98/RECONSTRUCTION-OF-GENOME-SCALE-METABOLIC-MODEL), a genome-scale metabolic model of Stanieria cyanosphaera: 3 reactions and 1 gene.

reaction | equation | compartment | EC | gene rule | PMID
2-Methyl-3-oxopropanoate:NAD+ oxidoreductase (CoA-propanoylating) | NAD + CoA + 3-Oxo-2-methylpropanoate -> CO2 + NADH + Propionyl-CoA | cytosol | 1.2.1.27 | NC_019748_1_2866264_2867790 | -
3-Oxopropanoate:NAD+ oxidoreductase (decarboxylating, CoA-acetylating) | H2O + NAD + CoA + 3-Oxo-2-methylpropanoate -> H+ + NADH + H2CO3 + Propionyl-CoA | cytosol | 1.2.1.27 | NC_019748_1_2866264_2867790 | -
(S)-Methylmalonate semialdehyde:NAD+ oxidoreductase (CoA-propanoylating) | NAD + CoA + (2S)-2-methyl-3-oxopropanoate -> CO2 + NADH + Propionyl-CoA | cytosol | 1.2.1.27 | NC_019748_1_2866264_2867790 | -

Subsystem: 2,4-dinitrotoluene degradation